Urea cycle in Bacillus atrophaeus ATCC 9372 2
Subsystem of AGORA2 Bacillus atrophaeus ATCC 9372 2, a genome-scale metabolic model of Bacillus atrophaeus ATCC 9372 2, version 2.01. It holds 10 reactions and 13 genes.

- Acetyl-CoA + L-glutamate => N-acetyl-L-glutamate(2-) + CoA + H+ in the cytosol. N-acetylglutamate synthase (EC 2.3.1.1), encoded by 723892.3.3969_19_1.peg or 723892.3.3969_19_1.peg. MetaNetX MNXR30582.
- N(2)-acetyl-L-ornithine + H2O <=> Acetate + Ornithine in the cytosol. Acetylornithine deacetylase, reversible (EC 3.5.1.14, 3.5.1.16), encoded by 723892.3.1111_14.peg or 723892.3.817_14.peg. MetaNetX MNXR30607.
- L-citrulline + H2O + 2 H+ <=> CO2 + Ammonium + Ornithine in the cytosol. L Citrulline N5 carbamoyldihydrolase, encoded by BATR722_RS13920. MetaNetX MNXR93673.
- L-arginine + Glycine <=> guanidinoacetic acid + Ornithine in the cytosol. Glycine Amidinotransferase, Cytosolic (EC 2.1.4.1), encoded by BATR722_RS00775. MetaNetX MNXR100312.
- Carbamoyl phosphate + Ornithine <=> L-citrulline + H+ + phosphate in the cytosol. ornithine carbamoyltransferase (EC 2.1.3.3), encoded by 723892.3.3974_21.peg. MetaNetX MNXR51003.
- H+ + Ornithine => CO2 + Putrescine in the cytosol. Ornithine Decarboxylase (EC 4.1.1.17), encoded by BATR722_RS08030 or WP_003325583.1. Rhea 22967; KEGG R00670; MetaNetX MNXR102209.
- S-Adenosylmethioninamine + Putrescine => 5-Methylthioadenosine + H+ + Spermidine in the cytosol. Spermidine Synthase (EC 2.5.1.16), encoded by WP_047937539.1 or BATR722_RS00580. KEGG R01920; MetaNetX MNXR95860.
- 2-acetamido-5-oxopentanoate + NADP+ + phosphate <=> N-acetyl-L-gamma-glutamyl phosphate(3-) + H+ + NADPH in the cytosol. N-acetyl-g-glutamyl-phosphate reductase (EC 1.2.1.38), encoded by 723892.3.3970_5.peg. MetaNetX MNXR571.
- L-arginine + H2O => Ornithine + Urea in the cytosol. Arginase (EC 3.5.3.1), encoded by WP_010790498.1 or BATR722_RS14325. Rhea 20572; KEGG R00551; MetaNetX MNXR95945.
- L-Glutamate 5-semialdehyde => 1-Pyrroline-5-carboxylate + H2O + H+ in the cytosol. L-Glutamate 5-Semialdehyde Dehydratase (Spontaneous), no gene assigned. Rhea 28237; KEGG R03314; MetaNetX MNXR99897.